Gut microbiome atlas model msp_0493: Butanoate metabolism
Organism: [Eubacterium] sp. CAG:603 & sp.  2789STDY5608818 (metagenomic species pangenome msp_0493)
10 reactions.
The model file names no subsystems; reactions are grouped by the subsystem or pathway that their identifiers have in BiGG, VMH, KEGG or MetaCyc, so a group may be only a fragment of its pathway.

1. butyraldehyde:NAD+ oxidoreductase (CoA-acetylating), EC 1.2.1.10, 1.2.1.57
   NAD + CoA + Butanal => NADH + H+ + Butyryl-CoA  (cytosol)

2. Butanoyl-CoA:orthophosphate butanoyltransferase, EC 2.3.1.19
   Phosphate + H+ + Butyryl-CoA <=> CoA + Butanoylphosphate  (cytosol)

3. ATP:butyrate 1-phosphotransferase, EC 2.7.2.7
   ADP + Butanoylphosphate => ATP + H+ + Butyrate  (cytosol)

4. Butanoyl-CoA:acetate CoA-transferase, EC 2.8.3.8
   Acetate + Butyryl-CoA => Acetyl-CoA + Butyrate  (cytosol)

5. acetyl-CoA: 4-hydroxybutanoate CoA transferase, EC 2.8.3.-
   Acetyl-CoA + 4-Hydroxybutanoate <=> Acetate + 4-Hydroxybutyryl-CoA  (cytosol)

6. 4-hydroxybutyryl-CoA dehydratase, EC 4.2.1.120
   4-Hydroxybutyryl-CoA <=> H2O + 3-Butenoyl-CoA  (cytosol)

7. Vinylacetyl-CoA delta3-delta2-isomerase, EC 5.3.3.3
   3-Butenoyl-CoA <=> Crotonyl-CoA  (cytosol)

8. 4-Hydroxybutanoate:NAD+ oxidoreductase, EC 1.1.1.61
   NADH + H+ + 4-Oxobutanoate => NAD + 4-Hydroxybutanoate  (cytosol)

9. Acetoin:NAD+ oxidoreductase, EC 1.1.1.5, 1.1.1.4
   NADH + H+ + DTYL => NAD + ACTN  (cytosol)

10. 3-Butyn-1-al:NAD+ oxidoreductase, EC 1.2.1.3
   H2O + NAD + 3-Butyn-1-al => NADH + 2 H+ + 3-Butynoate  (cytosol)